TCA cycle VIII (helicobacter) in Streptomyces albus J1074
Subsystem of META-1 (Salb-GEM), a genome-scale metabolic model of Streptomyces albus J1074. It holds 7 reactions and 10 genes.

1. fumarase;fumarate hydratase;fumarase C;fumarase A;fumarase B, EC 4.2.1.2
   (S)-malate <-> fumarate + H2O  (system)
   Genes: AGI90466.1 or AGI90468.1

2. fumarate reductase, EC 1.3.5.4
   fumarate + MQH2 <-> Menaquinones + succinate  (system)
   Genes: AGI91969.1

3. citrate synthase, EC 2.3.3.16, 2.3.3.1
   acetyl-CoA + oxaloacetate + H2O -> citrate + coenzyme A + H+  (system)
   Genes: AGI86554.1 or AGI88640.1 or AGI90563.1

4. citrate hydro-lyase;citrate dehydratase;citrate hydro-lyase (cis-aconitate-forming);aconitase;aconitate hydratase;Cytoplasmic aconitate hydratase
   citrate <-> cis-aconitate + H2O  (system)
   Genes: AGI87179.1

5. D-threo-isocitrate hydro-lyase (cis-aconitate-forming);aconitate hydratase;aconitase
   cis-aconitate + H2O <-> D-threo-isocitrate  (system)
   Genes: AGI87179.1

6. isocitrate dehydrogenase;NADP-dependent isocitrate dehydrogenase;NADP+-dependent isocitrate dehydrogenase, EC 1.1.1.42
   NADP+ + D-threo-isocitrate <-> 2-oxoglutarate + CO2 + NADPH  (system)
   Genes: AGI91567.1

7. 2-oxoglutarate synthase;2-oxoglutarate:acceptor oxidoreductase;2-oxoglutarate:ferredoxin oxidoreductase, EC 1.2.7.3
   2-oxoglutarate + coenzyme A + 2 Oxidized-ferredoxins <-> CO2 + H+ + 2 Reduced-ferredoxins + succinyl-CoA  (system)
   Genes: AGI90011.1 or AGI90012.1